Heme synthesis in Lactobacillus salivarius NIAS840
Subsystem of AGORA2 Lactobacillus salivarius NIAS840, a genome-scale metabolic model of Lactobacillus salivarius NIAS840, version 2.01. It holds 6 reactions.
Reactions are grouped by the subsystem they have in other AGORA2 strains.

reaction | equation | compartment | EC | gene rule | PMID
FCLTc: Ferrochelatase, Cytosol | Fe2+ + Protoporphyrin => 2 H+ + Protoheme | cytoplasm | - | - | -
G1SAT: glutamate-1-semialdehyde aminotransferase | L-Glutamate 1-semialdehyde <=> 5-Amino-4-oxopentanoate | cytoplasm | 5.4.3.8 | - | -
PPBNGS: Porphobilinogen Synthase | 2 5-Amino-4-oxopentanoate => 2 H2O + H+ + Porphobilinogen | cytoplasm | 4.2.1.24 | - | -
HMBS: Hydroxymethylbilane Synthase | H2O + 4 Porphobilinogen => Hydroxymethylbilane + 4 Ammonium | cytoplasm | 2.5.1.61, 4.3.1.8 | - | -
UPP3S: Uroporphyrinogen-Iii Synthase | Hydroxymethylbilane => H2O + Uroporphyrinogen III | cytoplasm | 4.2.1.75 | - | -
UPPDC1: Uroporphyrinogen Decarboxylase (Uroporphyrinogen Iii) | 4 H+ + Uroporphyrinogen III => 4 CO2 + Coproporphyrinogen III | cytoplasm | 4.1.1.37 | - | -